De Novo Triacylglycerol Biosynthesis TG(16:0/18:3(9Z,12Z,15Z)/22:0) (SMP0065292, PW066302)

Organism: Mus musculus
Category: Metabolite Pathway / Metabolic
Propagated by homology from SMP0018098

Reactions:
1. NADH + Dihydroxyacetone phosphate + Hydrogen Ion => NAD + Glycerol 3-phosphate; catalysed by Glycerol-3-phosphate dehydrogenase [NAD(+)], cytoplasmic (Gpd1)
2. Palmityl-CoA + Glycerol 3-phosphate => Coenzyme A + LPA(16:0/0:0); catalysed by Glycerol-3-phosphate acyltransferase 1, mitochondrial (Gpam)
3. Transport: LPA(16:0/0:0) [Mitochondrial Outer Membrane] => LPA(16:0/0:0) [Endoplasmic Reticulum Membrane]
4. alpha-Linolenoyl-CoA + LPA(16:0/0:0) => Coenzyme A + PA(16:0/18:3(9Z,12Z,15Z)); catalysed by 1-acyl-sn-glycerol-3-phosphate acyltransferase beta (Agpat2)
5. Water + PA(16:0/18:3(9Z,12Z,15Z)) => DG(16:0/18:3(9Z,12Z,15Z)/0:0) + Phosphate; catalysed by Phosphatidate phosphatase LPIN1 (Lpin1)
6. DG(16:0/18:3(9Z,12Z,15Z)/0:0) + Docosanoyl-CoA => Coenzyme A + TG(16:0/18:3(9Z,12Z,15Z)/22:0); catalysed by Diacylglycerol O-acyltransferase 1 (Dgat1)

Linked pathways:
Glycolysis via Dihydroxyacetone phosphate

Proteins:
Diacylglycerol O-acyltransferase 1 (Dgat1, Q9Z2A7); Glycerol-3-phosphate acyltransferase 1, mitochondrial (Gpam, Q61586); Phosphatidate phosphatase LPIN1 (Lpin1, Q91ZP3); 1-acyl-sn-glycerol-3-phosphate acyltransferase beta (Agpat2, Q8K3K7); Glycerol-3-phosphate dehydrogenase [NAD(+)], cytoplasmic (Gpd1, P13707)

Metabolites:
Coenzyme A; DG(16:0/18:3(9Z,12Z,15Z)/0:0); Dihydroxyacetone phosphate; Docosanoyl-CoA; Glycerol 3-phosphate; Hydrogen Ion; LPA(16:0/0:0); NAD; NADH; PA(16:0/18:3(9Z,12Z,15Z)); Palmityl-CoA; Phosphate; TG(16:0/18:3(9Z,12Z,15Z)/22:0); Water; alpha-Linolenoyl-CoA

Description:
A triglyceride (TG, triacylglycerol, TAG, or triacylglyceride) is an ester derived from glycerol and three fatty acids. Triglycerides are the main constituents of body fat in humans and other animals, as well as vegetable fat. They are also present in the blood to enable the bidirectional transference of adipose fat and blood glucose from the liver, and are a major component of human skin oils (Wikipedia). De novo biosynthesis of triglycerides is also known as the phosphatidic acid pathway, and it is mainly associated with the liver and adipose tissue. All membrane-localized enzymes are coloured dark green in the image. First, dihydroxyacetone phosphate (or glycerone phosphate) from glycolysis is used by the cytosolic enzyme glycerol-3-phosphate dehydrogenase [NAD(+)] to synthesize sn-glycerol 3-phosphate. Second, the mitochondrial outer membrane enzyme glycerol-3-phosphate acyltransferase esterifies an acyl-group to the sn-1 position of sn-glycerol 3-phosphate to form 1-acyl-sn-glycerol 3-phosphate (lysophosphatidic acid or LPA). The next three steps are localized to the endoplasmic reticulum membrane. The enzyme 1-acyl-sn-glycerol-3-phosphate acyltransferase converts LPA into phosphatidic acid (1,2-diacyl-sn-glycerol 3-phosphate) by esterifying an acyl-group to the sn-2 position of the glycerol backbone. Next, magnesium-dependent phosphatidate phosphatase catalyzes the conversion of phosphatidic acid into diacylglycerol. Last, the enzyme diacylglycerol O-acyltransferase synthesizes triacylglycerol from diacylglycerol and a fatty acyl-CoA.

References:
PMID 8944226, PMID 3027100, PMID 3755721, PMID 3015943, PMID 11792863, PMID 11138012, PMID 16141072